Exchange and demand reactions in an organism or community that the file does not name
Subsystem of lane122s000603_bin.3.o (franciscozorrilla/soil_auxo), a genome-scale metabolic model of an organism or community that the file does not name. It holds 164 reactions.

Boundary reactions, cytosol, leaves the system: 2-Octaprenyl-6-hydroxyphenol; P-Cresol; Molybdate.
Boundary reactions, extracellular space, both ways: (R)-Propane-1,2-diol; 3-Methylbutanoic acid; 4-Hydroxy-benzyl alcohol; 4-Hydroxybenzaldehyde; 5-Aminopentanoate; 5'-deoxyribose; 5-Methylcytosine; 5-Methylthio-5-deoxy-D-ribulose 1-phosphate; L-alanine-D-glutamate; L-alanine-L-glutamate; L-Cysteate; 3 Hydroxypentanoic acid; Acetate; Acetaldehyde; N-Acetyl-D-glucosamine; N-Acetyl-L-glutamate; N-Acetyl-D-mannosamine; R Acetoin; Adenosine; Agmatine; D-Alanine; L-Alanine; N-Acetyl-D-glucosamine(anhydrous)N-Acetylmuramic acid; L-Arabinose; Arbutin 6-phosphate; Arbutin; L-Arginine; Arsenite; Arsenate; Butyrate (n-C4:0); Butanesulfonate; Butanesulfonate; Benzoate; Calcium; Cellobiose; Cys Gly; Choline; N,N'-diacetylchitobiose; Citrate; Chloride; CMP; CO2; Coenzyme A; Co2+; Copper; L-Cysteine; Cytidine; Deoxyadenosine; Decanoate (n-C10:0); Deoxycytidine; Dihydroxyacetone; Deoxyribose; Deoxyuridine; Ethanesulfonate; Ethanesulfonate; Ethanol; Fe2+; Iron (Fe3+); Fe(III)dicitrate; Ferrypyoverdine P putida KT2440 specific; Fe-enterobactin; Folate; Formate; D-Fructose; D-Galactose; D-Galacturonate; D-Glucosamine; D-Glucose; D-Gluconate; D-Glucarate; D-Glucuronate; L-Glutamine; L-Glutamate; Glycine betaine; Glycerol 2-phosphate; Glycerol; Glycolate; Reduced glutathione; Guanine; Hydrogen; H2O; Hydrogen sulfide; H+; L-Histidine; L-Homoserine; Hexanoate (n-C6:0); Hypoxanthine; Isobutyrate; L-Isoleucine; Indole; Myo-Inositol; Isethionic acid; Isethionate; Potassium; Lactose; L-Leucine; L-Lysine; D-Malate; Maltohexaose; D-Mannose; Methanol; D-Methionine; L-Methionine; Magnesium; Manganese; D-Mannitol; Molybdate; Methanesulfonate; Nicotinate; Ammonium; NMN; Nitrite; Nitrate; O2; Oxaloacetate; Octadecenoate (n-C18:1); Octanoate (n-C8:0); Ornithine; Orotate; Oxalate; Phenylacetic acid; L-Phenylalanine; Protoheme; Phenol; Phosphate; (R)-Pantothenate; Propionate (n-C3:0); Propanoyl phosphate; L-Proline; L-Prolinylglycine; Pentanoate; Putrescine; Pyoverdine P putida specific; Pyruvate; D-Ribose; Riboflavin C17H20N4O6; L-Rhamnose; Salmochelin-S4; L-Serine; Shikimate; Sulfite; Sulfate; Spermidine; Sucrose; Sulfoacetate; Sulfoacetate; D-tartrate; Taurine; L-Threonine; Thymidine.
Boundary reactions, extracellular space, both ways: Trimethylamine; Alpha,alpha'-Trehalose 6-phosphate; Trehalose; Thiosulfate; Trithionate; L-Tyrosine; Urea; Uridine; L-Valine; D-Xylose; Zinc.